SRR9274896.asm1 (Gibbons-Lab/2021_microbiome_course_data): Terpenoid backbone biosynthesis
Organism: an organism or community that the file does not name
3 reactions and 3 genes.
The model file names no subsystems; reactions are grouped by the subsystem or pathway that their identifiers have in BiGG, VMH, KEGG or MetaCyc, so a group may be only a fragment of its pathway.

1. Geranylgeranyltranstransferase, EC 2.5.1.81
   Geranylgeranyl diphosphate + Isopentenyl diphosphate -> All trans Pentaprenyl diphosphate + Diphosphate  (cytosol)
   Genes: k141_1652_2 or k141_624_6

2. Trans pentaprenyltranstransferase, EC 2.5.1.-
   Isopentenyl diphosphate + All trans Pentaprenyl diphosphate -> All trans Hexaprenyl diphosphate + Diphosphate  (cytosol)
   Genes: k141_624_6

3. 2C-methyl-D-erythritol 2,4 cyclodiphosphate dehydratase
   2-C-methyl-D-erythritol 2,4-cyclodiphosphate + NADPH -> 1-hydroxy-2-methyl-2-(E)-butenyl 4-diphosphate + H2O + NADP+  (cytosol)
   Genes: k141_1310_5